# Cardiolipin Biosynthesis CL(i-13:0/i-18:0/i-17:0/i-24:0) (SMP0059067, PW060004)

Organism: Homo sapiens
Category: Disease

## Summary
Cardiolipin (CL) is an important component of the inner mitochondrial membrane where it constitutes about 20% of the total lipid composition. It is essential for the optimal function of numerous enzymes that are involved in mitochondrial energy metabolism. (Wikipedia) Cardiolipin biosynthesis occurs mainly in the mitochondria, but there also exists an alternative synthesis route for CDP-diacylglycerol that takes place in the endoplasmic reticulum. This second route may supplement this pathway. All membrane-localized enzymes are coloured dark green in the image. First, dihydroxyacetone phosphate (or glycerone phosphate) from glycolysis is used by the cytosolic enzyme glycerol-3-phosphate dehydrogenase [NAD(+)] to synthesize sn-glycerol 3-phosphate. Second, the mitochondrial outer membrane enzyme glycerol-3-phosphate acyltransferase esterifies an acyl-group to the sn-1 position of sn-glycerol 3-phosphate to form 1-acyl-sn-glycerol 3-phosphate (lysophosphatidic acid or LPA). Third, the enzyme 1-acyl-sn-glycerol-3-phosphate acyltransferase converts LPA into phosphatidic acid (PA or 1,2-diacyl-sn-glycerol 3-phosphate) by esterifying an acyl-group to the sn-2 position of the glycerol backbone. PA is then transferred to the inner mitochondrial membrane to continue cardiolipin synthesis. Fourth, magnesium-dependent phosphatidate cytidylyltransferase catalyzes the conversion of PA into CDP-diacylglycerol. Fifth, CDP-diacylglycerol--glycerol-3-phosphate 3-phosphatidyltransferase synthesizes phosphatidylglycerophosphate (PGP). Sixth, phosphatidylglycerophosphatase and protein-tyrosine phosphatase dephosphorylates PGP to form phosphatidylglycerol (PG). Last, cardiolipin synthase catalyzes the synthesis of cardiolipin by transferring a phosphatidyl group from a second CDP-diacylglycerol to PG. It requires a divalent metal cation cofactor. Newly synthesized cardiolipins undergo remodeling, a process carried out by the enzyme tafazzin. A mutated tafazzin gene disrupts this post-synthetic remodeling and causes Barth syndrome (BTHS), an X-linked human disease (PMID: 16973164). BTHS patients seem to lack acyl specificity and consequently, many potential cardiolipin species can exist (PMID: 16226238).

## Proteins
Phosphatidate cytidylyltransferase 2 (CDS2, O95674); Cardiolipin synthase (CRLS1, Q9UJA2); CDP-diacylglycerol--glycerol-3-phosphate 3-phosphatidyltransferase, mitochondrial (PGS1, Q32NB8); Glycerol-3-phosphate acyltransferase 1, mitochondrial (GPAM, Q9HCL2); Glycerol-3-phosphate dehydrogenase [NAD(+)], cytoplasmic (GPD1, P21695); Phosphatidylglycerophosphatase and protein-tyrosine phosphatase 1 (PTPMT1, Q8WUK0); 1-acyl-sn-glycerol-3-phosphate acyltransferase epsilon (AGPAT5, Q9NUQ2)

## Metabolites
CDP-DG(i-13:0/i-18:0); CDP-DG(i-17:0/i-24:0); CL(i-13:0/i-18:0/i-17:0/i-24:0); Coenzyme A; Cytidine monophosphate; Cytidine triphosphate; Dihydroxyacetone phosphate; Glycerol 3-phosphate; Hydrogen Ion; Isooctadecanoyl-CoA; Isotridecanoyl-CoA; LPA(i-13:0/0:0); NAD; NADH; PA(i-13:0/i-18:0); PG(i-13:0/i-18:0); PGP(i-13:0/i-18:0); Phosphate; Pyrophosphate; Water

## Reactions and transport
1. NADH + Dihydroxyacetone phosphate + Hydrogen Ion => NAD + Glycerol 3-phosphate; catalysed by Glycerol-3-phosphate dehydrogenase [NAD(+)], cytoplasmic (GPD1)
2. Isotridecanoyl-CoA + Glycerol 3-phosphate => Coenzyme A + LPA(i-13:0/0:0); catalysed by Glycerol-3-phosphate acyltransferase 1, mitochondrial (GPAM)
3. LPA(i-13:0/0:0) + Isooctadecanoyl-CoA => Coenzyme A + PA(i-13:0/i-18:0); catalysed by 1-acyl-sn-glycerol-3-phosphate acyltransferase epsilon (AGPAT5)
4. Cytidine triphosphate + PA(i-13:0/i-18:0) => CDP-DG(i-13:0/i-18:0) + Pyrophosphate; catalysed by Phosphatidate cytidylyltransferase 2 (CDS2); EC 2.7.7.41
5. CDP-DG(i-13:0/i-18:0) + Glycerol 3-phosphate => Cytidine monophosphate + PGP(i-13:0/i-18:0); catalysed by CDP-diacylglycerol--glycerol-3-phosphate 3-phosphatidyltransferase, mitochondrial (PGS1); EC 2.7.8.5
6. PGP(i-13:0/i-18:0) + Water => PG(i-13:0/i-18:0) + Phosphate; catalysed by Phosphatidylglycerophosphatase and protein-tyrosine phosphatase 1 (PTPMT1)
7. PG(i-13:0/i-18:0) + CDP-DG(i-17:0/i-24:0) => Cytidine monophosphate + CL(i-13:0/i-18:0/i-17:0/i-24:0); catalysed by Cardiolipin synthase (CRLS1)

## Linked pathways
Glycolysis via Dihydroxyacetone phosphate

## References
PMID 16678169, PMID 21173190, PMID 22409430, PMID 18238778, PMID 16460752, PMID 24549054, PMID 7772607, PMID 14702039, PMID 17974005